B_obeum (behzadk/ParaGEM): genome-scale metabolic model of an organism or community that the file does not name
File B_obeum.xml in the GitHub repository behzadk/ParaGEM.

The model has 1360 reactions, 1001 metabolites and 644 genes. Metabolites by compartment: cytosol 706, extracellular space 156, periplasm 139.
The model file names no subsystems; reactions are grouped by the subsystem or pathway that their identifiers have in BiGG, VMH, KEGG or MetaCyc, so a group may be only a fragment of its pathway.

Subsystems (reactions, genes):
- Exchange and demand reactions: 158, 0
- Cell Envelope Biosynthesis: 112, 43
- Glycerophospholipid metabolism: 105, 17
- Transport, Inner Membrane: 99, 41
- Cofactor and Prosthetic Group Biosynthesis: 93, 73
- Nucleotide Salvage Pathway: 93, 49
- Alternate Carbon Metabolism: 89, 93
- Transport: 87, 83
- Transport, Outer Membrane Porin: 62, 1
- Transport, extracellular: 34, 15
- Inorganic Ion Transport and Metabolism: 25, 18
- Arginine and proline metabolism: 22, 21
- Purine and Pyrimidine Biosynthesis: 22, 21
- Tyrosine, Tryptophan, and Phenylalanine Metabolism: 22, 26
- Glycolysis / Gluconeogenesis: 20, 33
- Valine, leucine, and isoleucine metabolism: 15, 14
- Reactions with no subsystem: 12, 12
- Methionine Metabolism: 11, 9
- Threonine and Lysine Metabolism: 11, 18
- Cysteine Metabolism: 10, 12
- Lipids: 10, 0
- Histidine metabolism: 10, 13
- Glycine and Serine Metabolism: 10, 8
- Transport, Outer Membrane: 9, 1
- Pyruvate metabolism: 9, 12
- Aromatic Compound degradation: 9, 0
- Amino acids and related molecules: 8, 8
- Citric Acid Cycle: 8, 7
- Pentose phosphate pathway: 8, 10
- Folate Metabolism: 8, 8
- Cell wall: 8, 0
- Alanine and Aspartate Metabolism: 7, 7
- Membrane Lipid Metabolism: 6, 8
- Amino Acid Metabolism: 6, 6
- Fatty acid synthesis: 6, 0
- Nitrogen metabolism: 5, 5
- Vitamins and Cofactor Biosynthesis: 5, 4
- Anaplerotic Reactions: 5, 5
- Nucleotides and nucleic acids: 4, 2
- Nucleotides: 4, 4
- Methylglyoxal Metabolism: 4, 6
- Energy Metabolism: 4, 6
- Galactose metabolism: 4, 3
- Xylan Metabolism: 4, 1
- Lipopolysaccharide Biosynthesis / Recycling: 4, 0
- Lysine biosynthesis: 3, 1
- Nucleotide Metabolism: 3, 4
- Carbohydrates and related molecules: 3, 2
- Oxidative Phosphorylation: 3, 6
- Wood Ljungadhl Pathway: 3, 11
- Pyrimidine metabolism: 3, 3
- Pyrimidine catabolism: 3, 0
- Fructose and mannose metabolism: 3, 2
- Glycerolipid metabolism: 2, 4
- 1 2 Propanediol Catabolism: 2, 1
- Starch and sucrose metabolism: 2, 4
- Butanoate metabolism: 2, 2
- Secondary transporters: 2, 1
- Folate biosynthesis: 2, 2
- Riboflavin metabolism: 2, 2
- Polyprenyl Metabolism: 2, 1
- Fatty Acid Metabolism: 2, 0
- Glutamate metabolism: 2, 3
- Glucan Metabolism: 2, 1
- Glycine, serine, alanine, and threonine metabolism: 2, 3
- Central Metabolism: 2, 3
- NAD Metabolism: 2, 2
- Biomass and maintenance functions: 2, 3
- Respiration: 2, 2
- Pentose and glucuronate interconversions: 2, 0
- Carbohydrate Metabolism: 1, 0
- Thiamine metabolism: 1, 1
- Coenzymes and prosthetic groups: 1, 0
- Tryptophan metabolism: 1, 1
- Phenylalanine, tyrosine and tryptophan biosynthesis: 1, 2
- ATP-driven transport: 1, 3
- Glycine, serine and threonine metabolism: 1, 0
- Cellulose Metabolism: 1, 1
- Other Amino Acid Metabolism: 1, 1
- Fatty acid activation: 1, 0
- Fatty Acid Degradation: 1, 0
- Teichoic acid biosynthesis: 1, 1
- Putative Transporters: 1, 0
- DGLU transport: 1, 0
- Glyoxylate Metabolism: 1, 1
- Purine metabolism: 1, 1
- Nitrite metabolism: 1, 2
- Murein Recycling: 1, 1
- Laminarine Metabolism: 1, 1
- Photosynthesis: 1, 2
- Nicotinate and nicotinamide metabolism: 1, 1
- Nitrate Reduction Pathway: 1, 3
- Valine, leucine and isoleucine degradation: 1, 0
- Photorespiration/Glyoxylate Degredation: 1, 1
- Sulfur metabolism: 1, 0
- Propanoate metabolism: 1, 1
- Pyridoxine Metabolism: 1, 0
- Raffinose Metabolism: 1, 4
- Alternate Carbon source: 1, 2
- Alanine, aspartate and glutamate metabolism: 1, 1
- SUCC transport: 1, 1
- Phosphate and sulfur: 1, 0
- Lipopolysaccharide biosynthesis: 1, 1
- Cofactor and Prosthetic Group Metabolism: 1, 3
- Nucleotide interconversion: 1, 0

Biomass reaction Biomass reaction: 0.0002165 10-Formyltetrahydrofolate + 0.498716 L-Alanine + 0.0002165 S-Adenosyl-L-methionine + 0.28717 L-Arginine + 0.234029 L-Asparagine + 0.234029 L-Aspartate + 52.5472 ATP + 0.00505328 Calcium + 0.00505328 Chloride + 0.00055921 Coenzyme A + 9.70851e-05 Co2+ + 0.129616 CTP + 0.000688333 Cu2+ + 0.0889105 L-Cysteine + 0.0254033 DATP + 0.0262295 DCTP + 0.0262295 DGTP + 0.0254033 DTTP + 0.0002165 Flavin adenine dinucleotide oxidized + 0.00651927 Fe2+ + 0.00758041 Fe3+ + 0.255489 L-Glutamine + 0.255489 L-Glutamate + 0.59478 Glycine + 0.000970851 Glycerol teichoic acid n45 unlinked unsubstituted + 0.000970851 Glycerol teichoic acid n45 unlinked D ala substituted + 0.000970851 Glycerol teichoic acid n45 unlinked glucose substituted + 0.208826 GTP + 47.1848 H2O + 0.0919765 L-Histidine + 0.28206 L-Isoleucine + 0.189503 Potassium + 0.437399 L-Leucine + 4.85426e-05 Lipoteichoic acid n24 linked glucose substituted + 4.85426e-05 Lipoteichoic acid n24 linked N acetyl D glucosamine + 4.85426e-05 Lipoteichoic acid n24 linked D alanine substituted + 4.85426e-05 Lipoteichoic acid n24 linked unsubstituted + 0.333158 L-Lysine + 0.149206 L-Methionine + 0.00842213 Magnesium + 0.0002165 5,10-Methylenetetrahydrofolate + 0.000670858 Mn2+ + 9.70851e-05 Menaquinol 8 + 0.00177763 Nicotinamide adenine dinucleotide + 0.00043397 Nicotinamide adenine dinucleotide phosphate + 0.00970851 Peptidoglycan subunit of Bacillus subtilis + 0.179865 L-Phenylalanine + 0.214611 L-Proline + 0.0002165 Pyridoxal 5'-phosphate + 0.0002165 Riboflavin + 0.209502 L-Serine + 0.00421155 Sulfate + 0.0002165 5,6,7,8-Tetrahydrofolate + 0.0002165 Thiamine diphosphate + 0.246292 L-Threonine + 0.0551861 L-Tryptophan + 0.133876 L-Tyrosine + 0.139904 UTP + 0.410827 L-Valine + 0.00033106 Zinc => 52.3774 ADP + 52.3774 H+ + 52.3732 Phosphate + 0.751345 Diphosphate